One subsystem of Path2Models BMID000000140374, a genome-scale metabolic model of Pantoea ananatis (strain LMG 20103): 2 reactions and 3 genes.
The model assigns no subsystems; reactions are grouped by the KEGG pathway of their KEGG reaction, so a group may be only a fragment of its pathway. Arrows are two-way because the pipeline did not curate directions.

1. D-alanine:D-alanine ligase (ADP-forming), EC 6.3.2.4
   H(+) + D-alanyl-D-alanine + ADP + phosphate <-> 2 D-alanine zwitterion + ATP  (intracellular)
   Genes: PANA_0721 or PANA_3442
   KEGG R01150

2. alanine racemase, EC 5.1.1.1
   D-alanine zwitterion <-> L-alanine zwitterion  (intracellular)
   Genes: PANA_2120
   KEGG R00401

Subsystem: D-Alanine metabolism